One subsystem of Pseudomonas_SEED_model (gregmedlock/psy_recon), a genome-scale metabolic model of an organism or community that the file does not name: 8 reactions.
The model file names no subsystems; reactions are grouped by the subsystem or pathway that their identifiers have in BiGG, VMH, KEGG or MetaCyc, so a group may be only a fragment of its pathway.

- H2O + Glutathionylspermidine <-> GSH + Spermidine in the cytosol_0. gamma-L-Glutamyl-L-cysteinyl-glycine:spermidine amidase (EC 3.5.1.-, 3.5.1.78), no gene assigned.
- H2O2 + 2 GSH -> 2 H2O + Oxidized glutathione in the cytosol_0. Glutathione:hydrogen-peroxide oxidoreductase (EC 1.11.1.9), no gene assigned.
- NADP + 2 GSH <-> NADPH + H+ + Oxidized glutathione in the cytosol_0. glutathione:NADP+ oxidoreductase (EC 1.6.4.2, 1.8.1.7), no gene assigned.
- 2 GSH + H2S2O3 <-> H+ + Sulfite + Oxidized glutathione + H2S in the cytosol_0. Thiosulfate:thiol sulfurtransferase (EC 2.8.1.3), no gene assigned.
- H2O + GSH <-> L-Glutamate + Cys-Gly in the cytosol_0. glutathione gamma glutamylaminopeptidase (EC 2.3.2.2, 3.4.19.13), no gene assigned.
- ATP + L-Glutamate + L-Cysteine -> ADP + Phosphate + H+ + gamma-Glutamylcysteine in the cytosol_0. L-Glutamate:L-cysteine gamma-ligase (ADP-forming) (EC 6.3.2.2), no gene assigned.
- ATP + Glycine + gamma-Glutamylcysteine -> ADP + Phosphate + GSH + H+ in the cytosol_0. gamma-L-Glutamyl-L-cysteine:glycine ligase (ADP-forming) (EC 6.3.2.3), no gene assigned.
- H2O + Cys-Gly <-> Glycine + L-Cysteine in the cytosol_0. L cysteinylglycine dipeptidase (EC 3.4.11.1, 3.4.11.2, 3.4.11.23), no gene assigned.

Subsystem: Glutathione metabolism